Path2Models BMID000000141754: Propanoate metabolism
Organism: Aliivibrio salmonicida (strain LFI1238)
13 reactions and 15 genes.
The model assigns no subsystems; reactions are grouped by the KEGG pathway of their KEGG reaction, so a group may be only a fragment of its pathway. Arrows are two-way because the pipeline did not curate directions.

- H2O + acryloyl-CoA(4-) ⇌ 3-hydroxypropanoyl-CoA(4-) in the intracellular. 3-Hydroxypropionyl-CoA hydro-lyase (EC 4.2.1.116, 4.2.1.17), encoded by VSAL_I2974. KEGG R03045.
- 3-oxopropanoate + L-glutamate ⇌ beta-alanine zwitterion + 2-oxoglutarate in the intracellular. beta-alanine:2-oxoglutarate aminotransferase (EC 2.6.1.19, 2.6.1.55), encoded by VSAL_II0813. KEGG R00908.
- 3-oxopropanoate + L-alanine zwitterion ⇌ beta-alanine zwitterion + pyruvate in the intracellular. L-Alanine:3-oxopropanoate aminotransferase (EC 2.6.1.18), encoded by VSAL_II0813. KEGG R00907.
- methylglyoxal + phosphate ⇌ glycerone phosphate in the intracellular. glycerone-phosphate phosphate-lyase (methylglyoxal-forming) (EC 4.2.3.3), encoded by VSAL_I2133. KEGG R01016.
- H(+) + malonyl-CoA(5-) + ADP + phosphate ⇌ acetyl-CoA(4-) + ATP + bicarbonate in the intracellular. Acetyl-CoA:carbon-dioxide ligase (ADP-forming) (EC 6.4.1.2), encoded by VSAL_I1076 or VSAL_I2411 or VSAL_I2835 or VSAL_I2836. KEGG R00742.
- (2S,3R)-3-hydroxybutane-1,2,3-tricarboxylate ⇌ (Z)-but-2-ene-1,2,3-tricarboxylate + H2O in the intracellular. (2S,3R)-3-Hydroxybutane-1,2,3-tricarboxylate hydro-lyase (EC 4.2.1.99), encoded by VSAL_I2595. KEGG R04425.
- H(+) + ATP + propionate ⇌ diphosphate(3-) + propanoyl-AMP(1-) in the intracellular. ATP:propanoate adenylyltransferase (EC 2.8.3.1, 6.2.1.1, 6.2.1.17), encoded by VSAL_I2833. KEGG R01354.
- H(+) + AMP + propionyl-CoA(4-) ⇌ CoA + propanoyl-AMP(1-) in the intracellular. Propionyladenylate:CoA propionyltransferase (EC 6.2.1.1, 6.2.1.17), encoded by VSAL_I2833. KEGG R00926.
- ATP + propionate ⇌ propanoyl phosphate + ADP in the intracellular. ATP:propanoate phosphotransferase (EC 2.7.2.1, 2.7.2.15), encoded by VSAL_I2112 or VSAL_II0923. KEGG R01353.
- CoA + propanoyl phosphate ⇌ propionyl-CoA(4-) + phosphate in the intracellular. propanoyl-CoA:phosphate propanoyltransferase (EC 2.3.1.8, 2.3.1.n10), encoded by VSAL_I2113. KEGG R00921.
- formate + propionyl-CoA(4-) ⇌ CoA + 2-oxobutanoate in the intracellular. propanoyl-CoA:formate C-propanoyltransferase (EC 2.3.1.54), encoded by VSAL_I1955. KEGG R06987.
- ADP + phosphate + succinyl-CoA(5-) ⇌ CoA + succinate(2-) + ATP in the intracellular. Succinate:CoA ligase (ADP-forming) (EC 6.2.1.4, 6.2.1.5), encoded by VSAL_I0848 or VSAL_I0849. KEGG R00405.
- H(+) + CoA + succinate(2-) + GTP ⇌ GDP(2-) + phosphate + succinyl-CoA(5-) in the intracellular. Succinate:CoA ligase (GDP-forming) (EC 6.2.1.4), encoded by VSAL_I0848 or VSAL_I0849. KEGG R00432.